Transport, extracellular in an organism or community that the file does not name
Subsystem of SRR9205656.asm1 (Gibbons-Lab/2021_microbiome_course_data), a genome-scale metabolic model of an organism or community that the file does not name. It holds 43 reactions and 30 genes.
The model file names no subsystems; reactions are grouped by the subsystem or pathway that their identifiers have in BiGG, VMH, KEGG or MetaCyc, so a group may be only a fragment of its pathway.

1. L arabinitol transport via passive diffusion (ABTt)
   L Arabinitol [extracellular space] <=> L Arabinitol [cytosol]

2. Acetaldehyde reversible transport (ACALDt)
   Acetaldehyde [extracellular space] <=> Acetaldehyde [cytosol]
   Genes: none (spontaneous)

3. Transport of N-Acetyl-L-Glutamate, Diffusion (ACGLUtd)
   N-Acetyl-L-glutamate [cytosol] <=> N-Acetyl-L-glutamate [extracellular space]

4. L alanine reversible transport via proton symport (ALAt2r)
   L-Alanine [extracellular space] + H+ [extracellular space] => L-Alanine [cytosol] + H+ [cytosol]
   Genes: k141_5_212

5. Alanine-Sodium symporter (ALAt4)
   L-Alanine [extracellular space] + Sodium [extracellular space] => L-Alanine [cytosol] + Sodium [cytosol]
   Genes: k141_114_59 or k141_5_212

6. L-asparagine transport in via sodium symport (ASNt4)
   L-Asparagine [extracellular space] + Sodium [extracellular space] => L-Asparagine [cytosol] + Sodium [cytosol]
   Genes: k141_114_59

7. Benzoate transport (diffusion) (BZt)
   Benzoate [extracellular space] <=> Benzoate [cytosol]
   Genes: none (spontaneous)

8. CAATPS
   ATP [cytosol] + 2 Calcium [cytosol] + H2O [cytosol] => ADP [cytosol] + 2 Calcium [extracellular space] + H+ [extracellular space] + Phosphate [cytosol]
   Genes: k141_20_26

9. CO2 transporter via diffusion (CO2t)
   CO2 [extracellular space] <=> CO2 [cytosol]
   Genes: none (spontaneous)

10. Deoxyribose transport via ABC system (DRIBabc)
   ATP [cytosol] + Deoxyribose [extracellular space] + H2O [cytosol] => ADP [cytosol] + Deoxyribose [cytosol] + H+ [cytosol] + Phosphate [cytosol]
   Genes: k141_107_7

11. D lactate transport via proton symport (D_LACt2)
   H+ [extracellular space] + D-Lactate [extracellular space] => H+ [cytosol] + D-Lactate [cytosol]
   Genes: k141_41_57

12. Iron  II  transport (FE2t)
   Fe2+ [extracellular space] => Fe2+ [cytosol]
   Genes: k141_115_130 or k141_27_19 or k141_5_221 or k141_92_2

13. Glycoaldehydye reversible transport (GCALDt)
   Glycolaldehyde [extracellular space] <=> Glycolaldehyde [cytosol]

14. D-glucose transport in via proton symport (GLCt2)
   D-Glucose [extracellular space] + H+ [extracellular space] => D-Glucose [cytosol] + H+ [cytosol]
   Genes: k141_114_83 or k141_124_6

15. Glyceraldehyde facilitated diffusion (GLYALDt)
   D-Glyceraldehyde [extracellular space] <=> D-Glyceraldehyde [cytosol]
   Genes: k141_88_166

16. Glycolate transport via diffusion (GLYCLTt)
   Glycolate [extracellular space] <=> Glycolate [cytosol]

17. Glycolate transport via proton symport, reversible (GLYCLTt2r)
   Glycolate [extracellular space] + H+ [extracellular space] => Glycolate [cytosol] + H+ [cytosol]
   Genes: k141_41_57

18. Glycerol transport via channel (GLYCt)
   Glycerol [cytosol] <=> Glycerol [extracellular space]
   Genes: k141_88_166

19. Glycine reversible transport via proton symport (GLYt2r)
   Glycine [extracellular space] + H+ [extracellular space] => Glycine [cytosol] + H+ [cytosol]
   Genes: k141_5_212

20. Glycine transport via sodium symport (GLYt4)
   Glycine [extracellular space] + Sodium [extracellular space] => Glycine [cytosol] + Sodium [cytosol]
   Genes: k141_114_59

21. Guanine transport (GUAt)
   Guanine [extracellular space] <=> Guanine [cytosol]
   Genes: k141_29_228

22. H2O transport via diffusion (H2Ot)
   H2O [extracellular space] <=> H2O [cytosol]
   Genes: k141_124_6 or k141_37_149 or k141_88_166 (can also be spontaneous)

23. Potassium reversible transport  via proton symport (Kt2r)
   H+ [extracellular space] + Potassium [extracellular space] => H+ [cytosol] + Potassium [cytosol]
   Genes: k141_17_3 or (k141_17_3 and k141_50_3)

24. Lactose transport via proton symport (LCTSt)
   H+ [extracellular space] + Lactose [extracellular space] => H+ [cytosol] + Lactose [cytosol]

25. L lactate reversible transport via proton symport (L_LACt2r)
   H+ [extracellular space] + L-Lactate [extracellular space] => H+ [cytosol] + L-Lactate [cytosol]
   Genes: k141_41_57

26. D mannose transport in via proton symport (MANt2)
   H+ [extracellular space] + D-Mannose [extracellular space] => H+ [cytosol] + D-Mannose [cytosol]
   Genes: k141_114_94 or k141_5_119

27. Sodium transport (uniport) (NAt)
   Sodium [extracellular space] => Sodium [cytosol]
   Genes: k141_124_6 or k141_28_58

28. Sodium proton antiporter  HNA is 11 (NAt3_1)
   H+ [extracellular space] + Sodium [cytosol] => H+ [cytosol] + Sodium [extracellular space]
   Genes: k141_111_7 or k141_65_52 or k141_74_81 or k141_88_107

29. Ammonia reversible transport (NH4t)
   Ammonium [extracellular space] <=> Ammonium [cytosol]
   Genes: k141_50_8

30. NO transport (diffusion) (NOt)
   Nitric oxide [extracellular space] <=> Nitric oxide [cytosol]

31. Octadecenoate  n C181  transport in via uniport (OCDCEAt)
   Octadecenoate (n-C18:1) [extracellular space] <=> Octadecenoate (n-C18:1) [cytosol]

32. Phenylacetaldehyde transport  extracellular (PACALDt)
   Phenylacetaldehyde [cytosol] <=> Phenylacetaldehyde [extracellular space]

33. Heme transport (PHEMEt)
   Protoheme [extracellular space] <=> Protoheme [cytosol]

34. Phosphate reversible transport via symport (PIt2r)
   H+ [extracellular space] + Phosphate [extracellular space] => H+ [cytosol] + Phosphate [cytosol]
   Genes: k141_100_9 or k141_17_34

35. L proline reversible transport via proton symport (PROt2r)
   H+ [extracellular space] + L-Proline [extracellular space] => H+ [cytosol] + L-Proline [cytosol]
   Genes: k141_88_82

36. Na+/Proline-L symporter (PROt4)
   Sodium [extracellular space] + L-Proline [extracellular space] => Sodium [cytosol] + L-Proline [cytosol]
   Genes: k141_28_58

37. Putrescine/ornithine antiporter (PTRCORNt7)
   Ornithine [cytosol] + Putrescine [extracellular space] <=> Ornithine [extracellular space] + Putrescine [cytosol]

38. Spermidine transport in via proton antiport (SPMDt3i)
   H+ [extracellular space] + Spermidine [cytosol] => H+ [cytosol] + Spermidine [extracellular space]

39. Succinate transport via proton symport (SUCCt2r)
   H+ [extracellular space] + Succinate [extracellular space] => H+ [cytosol] + Succinate [cytosol]
   Genes: k141_46_7

40. Thymine reversible transport via facilated diffusion (THYMt)
   Thymine [extracellular space] <=> Thymine [cytosol]
   Genes: k141_29_228

41. Uracil transport via facilated diffusion (URAt)
   Uracil [extracellular space] <=> Uracil [cytosol]
   Genes: k141_29_228 or k141_75_122

42. Urea transport via facilitate diffusion (UREAt)
   Urea [extracellular space] <=> Urea [cytosol]
   Genes: k141_124_6 or k141_28_58 or k141_88_166

43. D xylose reversible transport (XYLt)
   D-Xylose [extracellular space] <=> D-Xylose [cytosol]
   Genes: k141_81_90

Genes: k141_5_212, k141_114_59, k141_20_26, k141_107_7, k141_41_57, k141_115_130, k141_27_19, k141_5_221, k141_92_2, k141_114_83, k141_124_6, k141_88_166, k141_29_228, k141_37_149, k141_17_3, k141_50_3, k141_114_94, k141_5_119, k141_28_58, k141_111_7, k141_65_52, k141_74_81, k141_88_107, k141_50_8, k141_100_9, k141_17_34, k141_88_82, k141_46_7, k141_75_122, k141_81_90